# De Novo Triacylglycerol Biosynthesis TG(16:0/16:0/18:1(9Z)) (SMP0065126, PW066136)

Organism: Mus musculus
Category: Metabolic

## Description
A triglyceride (TG, triacylglycerol, TAG, or triacylglyceride) is an ester derived from glycerol and three fatty acids. Triglycerides are the main constituents of body fat in humans and other animals, as well as vegetable fat. They are also present in the blood to enable the bidirectional transference of adipose fat and blood glucose from the liver, and are a major component of human skin oils (Wikipedia). De novo biosynthesis of triglycerides is also known as the phosphatidic acid pathway, and it is mainly associated with the liver and adipose tissue. All membrane-localized enzymes are coloured dark green in the image. First, dihydroxyacetone phosphate (or glycerone phosphate) from glycolysis is used by the cytosolic enzyme glycerol-3-phosphate dehydrogenase [NAD(+)] to synthesize sn-glycerol 3-phosphate. Second, the mitochondrial outer membrane enzyme glycerol-3-phosphate acyltransferase esterifies an acyl-group to the sn-1 position of sn-glycerol 3-phosphate to form 1-acyl-sn-glycerol 3-phosphate (lysophosphatidic acid or LPA). The next three steps are localized to the endoplasmic reticulum membrane. The enzyme 1-acyl-sn-glycerol-3-phosphate acyltransferase converts LPA into phosphatidic acid (1,2-diacyl-sn-glycerol 3-phosphate) by esterifying an acyl-group to the sn-2 position of the glycerol backbone. Next, magnesium-dependent phosphatidate phosphatase catalyzes the conversion of phosphatidic acid into diacylglycerol. Last, the enzyme diacylglycerol O-acyltransferase synthesizes triacylglycerol from diacylglycerol and a fatty acyl-CoA.

## Proteins
Diacylglycerol O-acyltransferase 1 (Dgat1, Q9Z2A7); Glycerol-3-phosphate acyltransferase 1, mitochondrial (Gpam, Q61586); Phosphatidate phosphatase LPIN1 (Lpin1, Q91ZP3); 1-acyl-sn-glycerol-3-phosphate acyltransferase beta (Agpat2, Q8K3K7); Glycerol-3-phosphate dehydrogenase [NAD(+)], cytoplasmic (Gpd1, P13707)

## Metabolites
Coenzyme A; DG(16:0/16:0/0:0); Dihydroxyacetone phosphate; Glycerol 3-phosphate; Hydrogen Ion; LPA(16:0/0:0); NAD; NADH; Oleoyl-CoA; PA(16:0/16:0); Palmityl-CoA; Phosphate; TG(16:0/16:0/18:1(9Z))[iso3]; Water

## Steps
1. NADH + Dihydroxyacetone phosphate + Hydrogen Ion => NAD + Glycerol 3-phosphate; enzyme: Glycerol-3-phosphate dehydrogenase [NAD(+)], cytoplasmic (Gpd1)
2. Palmityl-CoA + Glycerol 3-phosphate => Coenzyme A + LPA(16:0/0:0); enzyme: Glycerol-3-phosphate acyltransferase 1, mitochondrial (Gpam)
3. Transport: LPA(16:0/0:0) [Mitochondrial Outer Membrane] => LPA(16:0/0:0) [Endoplasmic Reticulum Membrane]
4. Palmityl-CoA + LPA(16:0/0:0) => Coenzyme A + PA(16:0/16:0); enzyme: 1-acyl-sn-glycerol-3-phosphate acyltransferase beta (Agpat2)
5. Water + PA(16:0/16:0) => DG(16:0/16:0/0:0) + Phosphate; enzyme: Phosphatidate phosphatase LPIN1 (Lpin1)
6. Oleoyl-CoA + DG(16:0/16:0/0:0) => Coenzyme A + TG(16:0/16:0/18:1(9Z))[iso3]; enzyme: Diacylglycerol O-acyltransferase 1 (Dgat1)

## Linked pathways
Glycolysis via Dihydroxyacetone phosphate